# Metabolic pathways - Brachyspira pilosicoli 95/1000 (part 3 of 5)
KEGG pathway bpo01100
Organism: Brachyspira pilosicoli 95/1000 (Prokaryotes > Bacteria > Spirochaetota > Brachyspira)
Genes are placed on KEGG's reference pathway by orthology. The organism may not use every step.

[Flavone degradation, luteolin/apigenin => DHCA/phloretate (module M00967, partly present)]
5. Naringenin <=> Phloretin. Naringenin + NADH + H+ <=> Phloretin + NAD+ (R13073). Catalysed by flavanone/flavanol-cleaving reductase: BP951000_0290.
6. Phloretin <=> Phloretate + Phloroglucinol. Reaction R02901. No gene is listed for this step.

[Tyrosine biosynthesis, chorismate => HPP => tyrosine (module M00025, partly present)]
1. Chorismate <=> Prephenate (R01715, EC 5.4.99.5). Catalysed by chorismate mutase / prephenate dehydratase: pheA (BP951000_1073).
2. Prephenate <=> 3-(4-Hydroxyphenyl)pyruvate. Prephenate + NAD+ <=> 3-(4-Hydroxyphenyl)pyruvate + CO2 + NADH + H+ (R01728, EC 1.3.1.12). Catalysed by prephenate dehydrogenase: tyrC (BP951000_1985).
3. 3-(4-Hydroxyphenyl)pyruvate <=> L-Tyrosine. L-Tyrosine + 2-Oxoglutarate <=> 3-(4-Hydroxyphenyl)pyruvate + L-Glutamate (R00734, EC 2.6.1.1, 2.6.1.9). Catalysed by aspartate aminotransferase: aspC (BP951000_0265); histidinol-phosphate aminotransferase: hisC (BP951000_0573).

[C10-C20 isoprenoid biosynthesis, bacteria (module M00364, partly present)]
1. Dimethylallyl diphosphate + Isopentenyl diphosphate <=> Geranyl diphosphate. Dimethylallyl diphosphate + Isopentenyl diphosphate <=> Diphosphate + Geranyl diphosphate (R01658, EC 2.5.1.1). Catalysed by geranylgeranyl diphosphate synthase, type II: BP951000_0427.
2. Geranyl diphosphate + Isopentenyl diphosphate <=> trans,trans-Farnesyl diphosphate. Geranyl diphosphate + Isopentenyl diphosphate <=> Diphosphate + trans,trans-Farnesyl diphosphate (R02003, EC 2.5.1.10). Catalysed by geranylgeranyl diphosphate synthase, type II: BP951000_0427.
3. trans,trans-Farnesyl diphosphate + Isopentenyl diphosphate <=> Geranylgeranyl diphosphate. trans,trans-Farnesyl diphosphate + Isopentenyl diphosphate <=> Diphosphate + Geranylgeranyl diphosphate (R02061, EC 2.5.1.29). Catalysed by geranylgeranyl diphosphate synthase, type II: BP951000_0427.

[Adenine ribonucleotide biosynthesis, IMP => ADP,ATP (module M00049, partly present)]
1. IMP <=> N6-(1,2-Dicarboxyethyl)-AMP. GTP + IMP + L-Aspartate <=> GDP + Orthophosphate + N6-(1,2-Dicarboxyethyl)-AMP (R01135, EC 6.3.4.4). Catalysed by adenylosuccinate synthase: purA (BP951000_0970).
2. N6-(1,2-Dicarboxyethyl)-AMP <=> AMP. N6-(1,2-Dicarboxyethyl)-AMP <=> Fumarate + AMP (R01083, EC 4.3.2.2). Catalysed by adenylosuccinate lyase: purB.
3. AMP <=> ADP. ATP + AMP <=> 2 ADP (R00127, EC 2.7.4.3). Catalysed by adenylate kinase: adk (BP951000_2312).
4. ADP <=> ATP. Reaction R00331. No gene is listed for this step.

[Pyrimidine ribonucleotide biosynthesis, UMP => UDP/UTP,CDP/CTP (module M00052, partly present)]
1. UMP <=> UDP. ATP + UMP <=> ADP + UDP (R00158, EC 2.7.4.22). Catalysed by uridylate kinase: pryH (BP951000_0576).
2. UDP <=> UTP. Reaction R00156. No gene is listed for this step.
3. UTP <=> CTP. ATP + UTP + Ammonia <=> ADP + Orthophosphate + CTP (R00571, EC 6.3.4.2). Catalysed by CTP synthase: pyrG (BP951000_1986). Alternatively: ATP + UTP + L-Glutamine + H2O <=> ADP + Orthophosphate + CTP + L-Glutamate (R00573, EC 6.3.4.2). Catalysed by CTP synthase: pyrG.
4. CTP <=> CDP. Reaction R00570. No gene is listed for this step.

[Biotin biosynthesis, pimeloyl-ACP/CoA => biotin (module M00123, partly present)]
1. Pimeloyl-[acyl-carrier protein] <=> 8-Amino-7-oxononanoate. Reaction R10124. No gene is listed for this step.
2. New starting compound: Pimeloyl-CoA <=> 8-Amino-7-oxononanoate. Reaction R03210. No gene is listed for this step.
3. 8-Amino-7-oxononanoate <=> 7,8-Diaminononanoate. S-Adenosyl-L-methionine + 8-Amino-7-oxononanoate <=> S-Adenosyl-4-methylthio-2-oxobutanoate + 7,8-Diaminononanoate (R03231, EC 2.6.1.62). Catalysed by adenosylmethionine---8-amino-7-oxononanoate aminotransferase: bioA (BP951000_0794).
4. 7,8-Diaminononanoate <=> Dethiobiotin. ATP + 7,8-Diaminononanoate + CO2 <=> ADP + Orthophosphate + Dethiobiotin (R03182, EC 6.3.3.3). Catalysed by dethiobiotin synthetase: bioD (BP951000_0793).
5. Dethiobiotin <=> Biotin. Dethiobiotin + Sulfur donor + 2 S-Adenosyl-L-methionine + 2 e- + 2 H+ <=> Biotin + 2 L-Methionine + 2 5'-Deoxyadenosine (R01078, EC 2.8.1.6). Catalysed by biotin synthase: bioB (BP951000_0792), BP951000_2015.

[Isoleucine biosynthesis, pyruvate => 2-oxobutanoate (module M00535, partly present)]
1. Pyruvate <=> (R)-2-Methylmalate. Reaction R07399. No gene is listed for this step.
2. (R)-2-Methylmalate <=> 2-Methylmaleate. (R)-2-Methylmalate <=> 2-Methylmaleate + H2O (R03896, EC 4.2.1.35). Catalysed by 3-isopropylmalate/(R)-2-methylmalate dehydratase large subunit: leuC; 3-isopropylmalate/(R)-2-methylmalate dehydratase small subunit: leuD.
3. 2-Methylmaleate <=> D-erythro-3-Methylmalate. 2-Methylmaleate + H2O <=> D-erythro-3-Methylmalate (R03898, EC 4.2.1.35). Catalysed by 3-isopropylmalate/(R)-2-methylmalate dehydratase large subunit: leuC; 3-isopropylmalate/(R)-2-methylmalate dehydratase small subunit: leuD.
4. D-erythro-3-Methylmalate <=> 2-Oxobutanoate. 2-Oxobutanoate + CO2 + NADH + H+ <=> D-erythro-3-Methylmalate + NAD+ (R00994, EC 1.1.1.85). Catalysed by 3-isopropylmalate dehydrogenase: leuB.

[Fatty acid biosynthesis, initiation (module M00082, partly present)]
1. Acetyl-CoA <=> Malonyl-CoA. Reaction R00742. No gene is listed for this step.
2. Malonyl-CoA <=> Malonyl-[acyl-carrier protein]. Malonyl-CoA + Acyl-carrier protein <=> CoA + Malonyl-[acyl-carrier protein] (R01626, EC 2.3.1.39). Catalysed by [acyl-carrier-protein] S-malonyltransferase: fabD (BP951000_1348).
3. From the substrate of step 1: Acetyl-CoA <=> Acetyl-[acyl-carrier protein]. Reaction R01624. No gene is listed for this step.
4. Acetyl-[acyl-carrier protein] + Malonyl-[acyl-carrier protein] <=> Acetoacetyl-[acp]. Reaction R04355 (fabF), as in step 1 of module M00083.
Alternative to steps 3-4: Acetyl-CoA + Malonyl-[acyl-carrier protein] <=> Acetoacetyl-[acp]. Acetyl-CoA + Malonyl-[acyl-carrier protein] <=> Acetoacetyl-[acp] + CoA + CO2 (R10707, EC 2.3.1.180). Catalysed by 3-oxoacyl-[acyl-carrier-protein] synthase III: fabH (BP951000_1325), fab (BP951000_1545), fab (BP951000_1943).

[Guanine ribonucleotide degradation, GMP => Urate (module M00959, partly present)]
1. GMP <=> Guanosine. GMP + H2O <=> Guanosine + Orthophosphate (R01227, EC 3.1.3.5). Catalysed by 5'-nucleotidase: nagD; 5'-nucleotidase / UDP-sugar diphosphatase: ushA.
2. Guanosine <=> Guanine. Guanosine + Orthophosphate <=> Guanine + alpha-D-Ribose 1-phosphate (R02147, EC 2.4.2.1). Catalysed by purine-nucleoside phosphorylase: deoD; purine-nucleoside/S-methyl-5'-thioadenosine phosphorylase / adenosine deaminase: BP951000_0182.
3. Guanine <=> Xanthine. Reaction R01676. No gene is listed for this step.
4. Xanthine <=> Urate. Reaction R02103 (BP951000_0718), as in step 7 of module M00958.

[Thiamine biosynthesis, archaea, AIR (+ NAD+) => TMP/TPP (module M00896, partly present)]
1. Glycine + NAD+ <=> ADP-5-ethyl-4-methylthiazole-2-carboxylate. Reaction R12026. No gene is listed for this step.
2. ADP-5-ethyl-4-methylthiazole-2-carboxylate <=> 2-(2-Carboxy-4-methylthiazol-5-yl)ethyl phosphate. Reaction R10711. No gene is listed for this step.
3. New starting compound: Aminoimidazole ribotide <=> 4-Amino-2-methyl-5-(phosphooxymethyl)pyrimidine. Reaction R03472. No gene is listed for this step.
4. 4-Amino-2-methyl-5-(phosphooxymethyl)pyrimidine <=> 4-Amino-5-hydroxymethyl-2-methylpyrimidine diphosphate. Reaction R04509 (thiD), as in step 3 of module M00899.
5. 4-Amino-5-hydroxymethyl-2-methylpyrimidine diphosphate + 2-(2-Carboxy-4-methylthiazol-5-yl)ethyl phosphate <=> Thiamin monophosphate. 4-Amino-5-hydroxymethyl-2-methylpyrimidine diphosphate + 2-(2-Carboxy-4-methylthiazol-5-yl)ethyl phosphate <=> Thiamin monophosphate + Diphosphate + CO2 (R10712, EC 2.5.1.3). Catalysed by thiamine-phosphate pyrophosphorylase: thiE.
6. Thiamin monophosphate <=> Thiamin diphosphate. ATP + Thiamin monophosphate <=> ADP + Thiamin diphosphate (R00617, EC 2.7.4.16). Catalysed by thiamine-monophosphate kinase: BP951000_1769.

[Serine biosynthesis, glycerate-3P => serine (module M00020, partly present)]
1. 3-Phospho-D-glycerate <=> 3-Phosphonooxypyruvate. 3-Phospho-D-glycerate + NAD+ <=> 3-Phosphonooxypyruvate + NADH + H+ (R01513, EC 1.1.1.95). Catalysed by D-3-phosphoglycerate dehydrogenase / 2-oxoglutarate reductase: serA (BP951000_0366).
2. 3-Phosphonooxypyruvate <=> O-Phospho-L-serine. Reaction R04173. No gene is listed for this step.
3. O-Phospho-L-serine <=> L-Serine. O-Phospho-L-serine + H2O <=> L-Serine + Orthophosphate (R00582, EC 3.1.3.3). Catalysed by phosphoserine phosphatase: serB (BP951000_0367).

[Glycogen degradation, glycogen => glucose-6P (module M00855, partly present)]
1. Starch <=> D-Glucose 1-phosphate. Starch + Orthophosphate <=> Amylose + D-Glucose 1-phosphate (R02111, EC 2.4.1.1). Catalysed by glycogen phosphorylase: glgP (BP951000_0211); 4-alpha-glucanotransferase: BP951000_0250.
2. D-Glucose 1-phosphate <=> D-Glucose 6-phosphate (R08639, EC 5.4.2.2). Catalysed by phosphoglucomutase: pgm (BP951000_1160).

[GDP-DDmanHep biosynthesis, sedoheptulose-7P => GDP-DDmanHep (module M01028, partly present)]
1. Sedoheptulose 7-phosphate <=> D-glycero-alpha-D-manno-Heptose 7-phosphate (R09769, EC 5.3.1.28). Catalysed by D-sedoheptulose 7-phosphate isomerase: gmhA.
2. D-glycero-alpha-D-manno-Heptose 7-phosphate <=> D-glycero-alpha-D-manno-Heptose 1,7-bisphosphate. Reaction R09770. No gene is listed for this step.
3. D-glycero-alpha-D-manno-Heptose 1,7-bisphosphate <=> D-glycero-alpha-D-manno-Heptose 1-phosphate. D-glycero-alpha-D-manno-Heptose 1,7-bisphosphate + H2O <=> D-glycero-alpha-D-manno-Heptose 1-phosphate + Orthophosphate (R09771, EC 3.1.3.83). Catalysed by D-glycero-D-manno-heptose 1,7-bisphosphate phosphatase: BP951000_0890.
4. D-glycero-alpha-D-manno-Heptose 1-phosphate <=> GDP-D-glycero-alpha-D-manno-heptose. Reaction R09772. No gene is listed for this step.

[UDP-Xyl/L-Ara biosynthesis, UDP-Glc => UDP-Xyl => UDP-L-Ala (module M00997, partly present)]
1. UDP-glucose <=> UDP-glucuronate. UDP-glucose + H2O + 2 NAD+ <=> UDP-glucuronate + 2 NADH + 2 H+ (R00286, EC 1.1.1.22). Catalysed by UDPglucose 6-dehydrogenase: ugd (BP951000_0339).
2. UDP-glucuronate <=> UDP-D-xylose. UDP-glucuronate <=> UDP-D-xylose + CO2 (R01384, EC 4.1.1.35). Catalysed by UDP-glucuronate decarboxylase: BP951000_1148.
3. UDP-D-xylose <=> UDP-L-arabinose. Reaction R01473. No gene is listed for this step.

[Further reactions]
Hexanoyl-CoA <=> trans-Hex-2-enoyl-CoA. Hexanoyl-CoA + FAD <=> trans-Hex-2-enoyl-CoA + FADH2 (R04751, EC 1.3.8.1). Catalysed by butyryl-CoA dehydrogenase: acaD (BP951000_1040).
3-Oxohexanoyl-CoA <=> Butanoyl-CoA + Acetyl-CoA. Acetyl-CoA + Butanoyl-CoA <=> CoA + 3-Oxohexanoyl-CoA (R01177, EC 2.3.1.9). Catalysed by acetyl-CoA C-acetyltransferase: BP951000_0637, BP951000_0709, yqi (BP951000_1542).
Butanoyl-CoA <=> Crotonoyl-CoA. Butanoyl-CoA + FAD <=> FADH2 + Crotonoyl-CoA (R01175, EC 1.3.8.1). Catalysed by butyryl-CoA dehydrogenase: acaD.
Crotonoyl-CoA <=> (S)-3-Hydroxybutanoyl-CoA. (S)-3-Hydroxybutanoyl-CoA <=> Crotonoyl-CoA + H2O (R03026, EC 4.2.1.150). Catalysed by short-chain-enoyl-CoA hydratase: crt (BP951000_0708).
Acetoacetyl-CoA <=> Acetyl-CoA. 2 Acetyl-CoA <=> CoA + Acetoacetyl-CoA (R00238, EC 2.3.1.9). Catalysed by acetyl-CoA C-acetyltransferase: BP951000_0637, BP951000_0709, yqi.
trans,trans-Farnesyl diphosphate <=> Presqualene diphosphate. 2 trans,trans-Farnesyl diphosphate <=> Diphosphate + Presqualene diphosphate (R00702, EC 2.5.1.21). Catalysed by farnesyl-diphosphate farnesyltransferase: BP951000_1818.
Presqualene diphosphate <=> Squalene. Presqualene diphosphate + NADPH + H+ <=> Diphosphate + Squalene + NADP+ (R02872, EC 2.5.1.21). Catalysed by farnesyl-diphosphate farnesyltransferase: BP951000_1818.
Acetaldehyde <=> Acetyl-CoA. Acetaldehyde + CoA + NAD+ <=> Acetyl-CoA + NADH + H+ (R00228, EC 1.2.1.10). Catalysed by acetaldehyde dehydrogenase / alcohol dehydrogenase: BP951000_1671.
Acetyl-CoA <=> Pyruvate. 2 Reduced ferredoxin + Acetyl-CoA + CO2 + 2 H+ <=> 2 Oxidized ferredoxin + Pyruvate + CoA (R01196, EC 1.2.7.1, 1.2.7.11). Catalysed by pyruvate ferredoxin oxidoreductase alpha subunit: BP951000_0935; pyruvate ferredoxin oxidoreductase gamma subunit: porG (BP951000_0936); 2-oxoglutarate/2-oxoacid ferredoxin oxidoreductase subunit alpha: porA6; 2-oxoglutarate/2-oxoacid ferredoxin oxidoreductase subunit beta: BP951000_1524.
Pyruvate <=> Oxaloacetate. ATP + Pyruvate + HCO3- <=> ADP + Orthophosphate + Oxaloacetate (R00344, EC 6.4.1.1). Catalysed by pyruvate carboxylase subunit B: BP951000_0044.
(R)-3-Hydroxybutanoyl-CoA <=> Crotonoyl-CoA. (R)-3-Hydroxybutanoyl-CoA <=> Crotonoyl-CoA + H2O (R03027, EC 4.2.1.55). Catalysed by 3-hydroxybutyryl-CoA dehydratase: maoC (BP951000_1039).
2-Oxoglutarate <=> L-Glutamate. L-Glutamate + NADP+ + H2O <=> 2-Oxoglutarate + Ammonia + NADPH + H+ (R00248, EC 1.4.1.13, 1.4.1.4). Catalysed by glutamate dehydrogenase (NADP+): gdh (BP951000_1312); glutamate synthase (NADPH) small chain: BP951000_0445.
D-Erythrose 4-phosphate + Glycerone phosphate <=> Sedoheptulose 1,7-bisphosphate. Sedoheptulose 1,7-bisphosphate <=> Glycerone phosphate + D-Erythrose 4-phosphate (R01829, EC 4.1.2.13). Catalysed by fructose-bisphosphate aldolase, class II: BP951000_1611.
7,8-Dihydroneopterin 3'-triphosphate <=> 7,8-Dihydroneopterin. 7,8-Dihydroneopterin 3'-triphosphate + 3 H2O <=> 7,8-Dihydroneopterin + 3 Orthophosphate (R04620, EC 3.1.3.1). Catalysed by alkaline phosphatase: alp (BP951000_0693).
Dihydropteroate <=> Dihydrofolate. ATP + Dihydropteroate + L-Glutamate <=> ADP + Orthophosphate + Dihydrofolate (R02237, EC 6.3.2.12, 6.3.2.17). Catalysed by dihydrofolate synthase / folylpolyglutamate synthase: folC (BP951000_0623).
Dihydrofolate <=> Tetrahydrofolate. Tetrahydrofolate + NAD+ <=> Dihydrofolate + NADH + H+ (R00936, EC 1.5.1.3). Catalysed by dihydrofolate reductase: folA (BP951000_2209).
Dihydrofolate <=> Tetrahydrofolate. Tetrahydrofolate + NADP+ <=> Dihydrofolate + NADPH + H+ (R00939, EC 1.5.1.3). Catalysed by dihydrofolate reductase: folA.
L-Methionine <=> S-Adenosyl-L-methionine. Orthophosphate + Diphosphate + S-Adenosyl-L-methionine <=> ATP + L-Methionine + H2O (R00177, EC 2.5.1.6). Catalysed by S-adenosylmethionine synthetase: metK (BP951000_2097).
5'-Methylthioadenosine <=> 5-Methylthio-D-ribose. 5'-Methylthioadenosine + H2O <=> Adenine + 5-Methylthio-D-ribose (R01401, EC 3.2.2.9). Catalysed by adenosylhomocysteine nucleosidase: BP951000_2095, mtnN (BP951000_2186), BP951000_2188.
5-Methylthio-D-ribose <=> S-Methyl-5-thio-D-ribose 1-phosphate. ATP + 5-Methylthio-D-ribose <=> ADP + S-Methyl-5-thio-D-ribose 1-phosphate (R04143, EC 2.7.1.100). Catalysed by 5-methylthioribose kinase: mtnK (BP951000_2228).
5'-Methylthioadenosine <=> S-Methyl-5-thio-D-ribose 1-phosphate. 5'-Methylthioadenosine + Orthophosphate <=> Adenine + S-Methyl-5-thio-D-ribose 1-phosphate (R01402, EC 2.4.2.28). Catalysed by purine-nucleoside/S-methyl-5'-thioadenosine phosphorylase / adenosine deaminase: BP951000_0182.
S-Methyl-5-thio-D-ribose 1-phosphate <=> S-Methyl-5-thio-D-ribulose 1-phosphate (R04420, EC 5.3.1.23). Catalysed by methylthioribose-1-phosphate isomerase: BP951000_2178.
L-2-Aminoadipate <=> 2-Oxoadipate. L-2-Aminoadipate + 2-Oxoglutarate <=> 2-Oxoadipate + L-Glutamate (R01939, EC 2.6.1.39). Catalysed by 2-aminoadipate transaminase: BP951000_1360, BP951000_2314.
N-(5'-Phospho-D-1'-ribulosylformimino)-5-amino-1-(5''-phospho-D-ribosyl)-4-imidazolecarboxamide <=> D-erythro-1-(Imidazol-4-yl)glycerol 3-phosphate. N-(5'-Phospho-D-1'-ribulosylformimino)-5-amino-1-(5''-phospho-D-ribosyl)-4-imidazolecarboxamide + L-Glutamine <=> D-erythro-1-(Imidazol-4-yl)glycerol 3-phosphate + 1-(5'-Phosphoribosyl)-5-amino-4-imidazolecarboxamide + L-Glutamate (R04558, EC 4.3.2.10). Catalysed by imidazole glycerol-phosphate synthase subunit HisF: BP951000_1876.
3-(Imidazol-4-yl)-2-oxopropyl phosphate <=> L-Histidinol phosphate. L-Histidinol phosphate + 2-Oxoglutarate <=> 3-(Imidazol-4-yl)-2-oxopropyl phosphate + L-Glutamate (R03243, EC 2.6.1.9). Catalysed by histidinol-phosphate aminotransferase: hisC.
L-Histidinol phosphate <=> L-Histidinol. L-Histidinol phosphate + H2O <=> L-Histidinol + Orthophosphate (R03013, EC 3.1.3.15). Catalysed by histidinol-phosphatase (PHP family): BP951000_0752, BP951000_0892.
D-Glycerate <=> 2-Phospho-D-glycerate. D-Glycerate + ATP <=> 2-Phospho-D-glycerate + ADP (R08572, EC 2.7.1.165). Catalysed by glycerate 2-kinase: glxK (BP951000_0632).
alpha-D-Glucose 6-phosphate <=> beta-D-Glucose 6-phosphate (R02739, EC 5.3.1.9). Catalysed by glucose-6-phosphate isomerase: pgi.
L-Glutamate <=> L-Glutamyl-tRNA(Glu). tRNA(Glu) + L-Glutamate + ATP <=> L-Glutamyl-tRNA(Glu) + Diphosphate + AMP (R05578, EC 6.1.1.24). Catalysed by nondiscriminating glutamyl-tRNA synthetase: gltX (BP951000_0313).
Protoporphyrin <=> Heme. Protoporphyrin + Fe2+ <=> Heme + 2 H+ (R00310, EC 4.98.1.1). Catalysed by protoporphyrin/coproporphyrin ferrochelatase: hemH (BP951000_2168).
2-Phosphoglycolate <=> Glycolate. 2-Phosphoglycolate + H2O <=> Glycolate + Orthophosphate (R01334, EC 3.1.3.18). Catalysed by phosphoglycolate phosphatase: BP951000_1910, BP951000_2204.
Glyoxylate + L-Glutamate <=> 2-Oxoglutarate + Glycine. Glycine + 2-Oxoglutarate <=> Glyoxylate + L-Glutamate (R00372, EC 2.6.1.-). Catalysed by 2-aminoadipate transaminase: BP951000_1360, BP951000_2314.
Glyoxylate <=> Glycine. L-Alanine + Glyoxylate <=> Pyruvate + Glycine (R00369, EC 2.6.1.-). Catalysed by 2-aminoadipate transaminase: BP951000_1360, BP951000_2314.
Uridine <=> alpha-D-Ribose 1-phosphate. Uridine + Orthophosphate <=> Uracil + alpha-D-Ribose 1-phosphate (R01876, EC 2.4.2.3). Catalysed by uridine phosphorylase: udp (BP951000_1805), udp (BP951000_1806).
D-Ribulose 1-phosphate <=> Glycerone phosphate. D-Ribulose 1-phosphate <=> Glycerone phosphate + Glycolaldehyde (R12696, EC 4.1.2.17). Catalysed by L-fuculose-phosphate aldolase: BP951000_0137.
L-Tyrosine <=> Iminoglycine. L-Tyrosine + S-Adenosyl-L-methionine + Reduced acceptor <=> Iminoglycine + 4-Cresol + 5'-Deoxyadenosine + L-Methionine + Acceptor (R10246, EC 4.1.99.19). Catalysed by 2-iminoacetate synthase: thiH (BP951000_2017).
Xylitol <=> D-Xylulose. Xylitol + NAD+ <=> D-Xylulose + NADH + H+ (R01896, EC 1.1.1.14). Catalysed by L-iditol 2-dehydrogenase: BP951000_0494, srd (BP951000_2319).
D-Xylulose <=> D-Xylulose 5-phosphate. ATP + D-Xylulose <=> ADP + D-Xylulose 5-phosphate (R01639, EC 2.7.1.17). Catalysed by xylulokinase: xylB (BP951000_2317).
N-Succinyl-2-L-amino-6-oxoheptanedioate <=> N-Succinyl-LL-2,6-diaminoheptanedioate. N-Succinyl-LL-2,6-diaminoheptanedioate + 2-Oxoglutarate <=> N-Succinyl-2-L-amino-6-oxoheptanedioate + L-Glutamate (R04475, EC 2.6.1.17). Catalysed by acetylornithine/N-succinyldiaminopimelate aminotransferase: argD.
Adenosyl cobyrinate hexaamide <=> Adenosyl cobinamide. ATP + Adenosyl cobyrinate hexaamide + (R)-1-Aminopropan-2-ol <=> ADP + Orthophosphate + Adenosyl cobinamide (R07302, EC 6.3.1.10). Catalysed by adenosylcobinamide-phosphate synthase: cobD (BP951000_1963).
Adenosyl cobyrinate hexaamide <=> Adenosyl cobinamide phosphate. Adenosyl cobyrinate hexaamide + D-1-Aminopropan-2-ol O-phosphate + ATP <=> Adenosyl cobinamide phosphate + ADP + Orthophosphate (R06529, EC 6.3.1.10). Catalysed by adenosylcobinamide-phosphate synthase: cobD.
N1-(5-Phospho-alpha-D-ribosyl)-5,6-dimethylbenzimidazole <=> alpha-Ribazole. N1-(5-Phospho-alpha-D-ribosyl)-5,6-dimethylbenzimidazole + H2O <=> alpha-Ribazole + Orthophosphate (R04594, EC 3.1.3.73). Catalysed by alpha-ribazole phosphatase: BP951000_1962.
(3S)-3-Hydroxyadipyl-CoA <=> 3-Oxoadipyl-CoA. (3S)-3-Hydroxyadipyl-CoA + NAD+ <=> 3-Oxoadipyl-CoA + NADH + H+ (R06941, EC 1.1.1.157). Catalysed by 3-hydroxybutyryl-CoA dehydrogenase: crt (BP951000_0636), crt (BP951000_0707).
Coproporphyrin III <=> Fe-coproporphyrin III. Fe-coproporphyrin III + 2 H+ <=> Coproporphyrin III + Fe2+ (R11329, EC 4.99.1.9). Catalysed by protoporphyrin/coproporphyrin ferrochelatase: hemH.
Nicotinate D-ribonucleotide <=> Deamino-NAD+. ATP + Nicotinate D-ribonucleotide <=> Diphosphate + Deamino-NAD+ (R03005, EC 2.7.7.1, 2.7.7.18). Catalysed by nicotinate-nucleotide adenylyltransferase: nadD (BP951000_0112); HTH-type transcriptional regulator, transcriptional repressor of NAD biosynthesis genes: nadR (BP951000_1145).
Deamino-NAD+ <=> NAD+. ATP + Deamino-NAD+ + L-Glutamine + H2O <=> AMP + Diphosphate + NAD+ + L-Glutamate (R00257, EC 6.3.5.1). Catalysed by NAD+ synthase (glutamine-hydrolysing): nadE (BP951000_2285).
Oxaloacetate + Propanoyl-CoA <=> 2-Methylcitrate. 2-Methylcitrate + CoA <=> Propanoyl-CoA + Oxaloacetate + H2O (R00931, EC 2.3.3.5). Catalysed by 2-methylcitrate synthase: gltA.
Oxaloacetate <=> L-Aspartate. L-Aspartate + 2-Oxoglutarate <=> Oxaloacetate + L-Glutamate (R00355, EC 2.6.1.1). Catalysed by aspartate aminotransferase: aspC.
N-Acetylornithine + Carbamoyl phosphate <=> N-Acetyl-L-citrulline. Carbamoyl phosphate + N-Acetylornithine <=> Orthophosphate + N-Acetyl-L-citrulline (R07245, EC 2.1.3.9). Catalysed by N-acetylornithine carbamoyltransferase: argF (BP951000_0722).
Anthraniloyl-CoA <=> 2-Methylquinolin-4-ol. Anthraniloyl-CoA + 2 Malonyl-CoA <=> 2-Methylquinolin-4-ol + 3 CO2 + 3 CoA (R12049, EC 2.3.1.-). Catalysed by acyl carrier protein: acpP (BP951000_0533).
Indoleglycerol phosphate <=> Indole. Indoleglycerol phosphate <=> Indole + D-Glyceraldehyde 3-phosphate (R02340, EC 4.2.1.20). Catalysed by tryptophan synthase beta chain: trpB (BP951000_2325).
Fumarate <=> Succinate. Fumarate + Coenzyme M + Coenzyme B <=> Succinate + Coenzyme M 7-mercaptoheptanoylthreonine-phosphate heterodisulfide (R10660, EC 1.3.4.1). Catalysed by fumarate reductase (CoM/CoB) subunit A: BP951000_2187.
Thiamin monophosphate <=> Thiamine. Thiamin monophosphate + H2O <=> Thiamine + Orthophosphate (R02135, EC 3.1.3.1, 3.1.3.100). Catalysed by alkaline phosphatase: alp; ribosome biogenesis GTPase / thiamine phosphate phosphatase: BP951000_0355.
2-trans,6-trans-Farnesal <=> Farnesoic acid. 2-trans,6-trans-Farnesal + NAD+ + H2O <=> Farnesoic acid + NADH + H+ (R08146, EC 1.2.1.3). Catalysed by aldehyde dehydrogenase (NAD+): ywdH (BP951000_2213).
5,6-Dihydrouracil <=> 3-Ureidopropionate. 5,6-Dihydrouracil + H2O <=> 3-Ureidopropionate (R02269, EC 3.5.2.2). Catalysed by dihydropyrimidinase: BP951000_0733.
(R)-5,6-Dihydrothymine <=> (R)-3-Ureidoisobutyrate. (R)-5,6-Dihydrothymine + H2O <=> (R)-3-Ureidoisobutyrate (R03055, EC 3.5.2.2). Catalysed by dihydropyrimidinase: BP951000_0733.
L-Glutamine <=> Carbamoyl phosphate. 2 ATP + L-Glutamine + HCO3- + H2O <=> 2 ADP + Orthophosphate + L-Glutamate + Carbamoyl phosphate (R00575, EC 6.3.5.5). Catalysed by carbamoyl-phosphate synthase large subunit: carB (BP951000_0260); carbamoyl-phosphate synthase small subunit: carA (BP951000_0259).
Carbamoyl phosphate <=> N-Carbamoyl-L-aspartate. Carbamoyl phosphate + L-Aspartate <=> Orthophosphate + N-Carbamoyl-L-aspartate (R01397, EC 2.1.3.2). Catalysed by aspartate carbamoyltransferase catalytic subunit: pyrB (BP951000_0110).
N-Carbamoyl-L-aspartate <=> (S)-Dihydroorotate. (S)-Dihydroorotate + H2O <=> N-Carbamoyl-L-aspartate (R01993, EC 3.5.2.3). Catalysed by dihydroorotase: BP951000_0111.
(S)-Dihydroorotate <=> Orotate. (S)-Dihydroorotate + NAD+ <=> Orotate + H+ + NADH (R01869, EC 1.3.1.14). Catalysed by dihydroorotate dehydrogenase electron transfer subunit: pyrK (BP951000_1069); dihydroorotate dehydrogenase (NAD+) catalytic subunit: BP951000_1070.
Orotidine 5'-phosphate <=> UMP. Orotidine 5'-phosphate <=> UMP + CO2 (R00965, EC 4.1.1.23). Catalysed by orotidine-5'-phosphate decarboxylase: pyrFE (BP951000_1071).
S-Adenosyl-L-homocysteine <=> S-Ribosyl-L-homocysteine. S-Adenosyl-L-homocysteine + H2O <=> S-Ribosyl-L-homocysteine + Adenine (R00194, EC 3.2.2.9). Catalysed by adenosylhomocysteine nucleosidase: BP951000_2095, mtnN, BP951000_2188.
Ammonia <=> L-Glutamine. ATP + L-Glutamate + Ammonia <=> ADP + Orthophosphate + L-Glutamine (R00253, EC 6.3.1.2). Catalysed by glutamine synthetase: glnS (BP951000_0088).
Indoleglycerol phosphate <=> L-Tryptophan. L-Serine + Indoleglycerol phosphate <=> L-Tryptophan + D-Glyceraldehyde 3-phosphate + H2O (R02722, EC 4.2.1.20). Catalysed by tryptophan synthase beta chain: trpB.
L-Arginine <=> L-Ornithine + Urea. L-Arginine + H2O <=> L-Ornithine + Urea (R00551, EC 3.5.3.1). Catalysed by arginase: rocF (BP951000_0803).
L-Aspartate <=> beta-Alanine. L-Aspartate <=> beta-Alanine + CO2 (R00489, EC 4.1.1.11). Catalysed by aspartate 1-decarboxylase: panD (BP951000_0085).
Propanoyl-CoA <=> Propenoyl-CoA. Electron-transferring flavoprotein + Propanoyl-CoA <=> Reduced electron-transferring flavoprotein + Propenoyl-CoA (R04432, EC 1.3.8.1). Catalysed by butyryl-CoA dehydrogenase: acaD.
Ascorbate <=> L-Ascorbate 6-phosphate. Protein N(pi)-phospho-L-histidine + Ascorbate <=> Protein histidine + L-Ascorbate 6-phosphate (R07671, EC 2.7.1.194). Catalysed by ascorbate PTS system EIIA or EIIAB component: ptsN (BP951000_1085); ascorbate PTS system EIIB component: sgaB (BP951000_1084), sgaB (BP951000_1089), sgaB (BP951000_2029); ascorbate PTS system EIIC component: sgaT (BP951000_1083), sgaT (BP951000_1088).
D-Galacturonate <=> D-Tagaturonate (R01983, EC 5.3.1.12). Catalysed by glucuronate isomerase: uxaC.
L-Serine <=> Pyruvate. L-Serine <=> Pyruvate + Ammonia (R00220, EC 4.3.1.17). Catalysed by L-serine dehydratase: sdaB (BP951000_0452), sdaA (BP951000_0453).
3-Aminopropanal <=> beta-Alanine. 3-Aminopropanal + NAD+ + H2O <=> beta-Alanine + NADH + H+ (R00904, EC 1.2.1.3). Catalysed by aldehyde dehydrogenase (NAD+): ywdH.
8-Amino-7-(carboxyamino)nonanoate <=> Dethiobiotin. 8-Amino-7-(carboxyamino)nonanoate + ATP <=> Dethiobiotin + ADP + Orthophosphate (R12934, EC 6.3.3.3). Catalysed by dethiobiotin synthetase: bioD.
D-Glucose 1-phosphate <=> dTDP-glucose. dTTP + D-Glucose 1-phosphate <=> Diphosphate + dTDP-glucose (R02328, EC 2.7.7.24). Catalysed by glucose-1-phosphate thymidylyltransferase: rfbA (BP951000_1687).
UDP-2-acetamido-2-deoxy-alpha-D-ribo-hex-3-uluronate <=> UDP-2-acetamido-3-amino-2,3-dideoxy-alpha-D-glucuronate. UDP-2-acetamido-2-deoxy-alpha-D-ribo-hex-3-uluronate + L-Glutamate <=> UDP-2-acetamido-3-amino-2,3-dideoxy-alpha-D-glucuronate + 2-Oxoglutarate (R10141, EC 2.6.1.98). Catalysed by UDP-2-acetamido-2-deoxy-ribo-hexuluronate aminotransferase: BP951000_1411.
1D-myo-Inositol 3-phosphate <=> myo-Inositol. 1D-myo-Inositol 3-phosphate + H2O <=> myo-Inositol + Orthophosphate (R01187, EC 3.1.3.25). Catalysed by myo-inositol-1(or 4)-monophosphatase: suhB (BP951000_0498).
N4-Acetylaminobutanal <=> 4-Acetamidobutanoate. N4-Acetylaminobutanal + NAD+ + H2O <=> 4-Acetamidobutanoate + NADH + H+ (R05050, EC 1.2.1.3). Catalysed by aldehyde dehydrogenase (NAD+): ywdH.
L-Arginine <=> Guanidinoacetate. L-Arginine + Glycine <=> L-Ornithine + Guanidinoacetate (R00565, EC 2.1.4.1). Catalysed by glycine amidinotransferase: BP951000_0055.
1-Acyl-sn-glycerol 3-phosphate <=> Phosphatidate. Phosphatidate + CoA <=> 1-Acyl-sn-glycerol 3-phosphate + Acyl-CoA (R02241, EC 2.3.1.51). Catalysed by 1-acyl-sn-glycerol-3-phosphate acyltransferase: plsC (BP951000_2055).
2,5-Dioxopentanoate <=> 2-Oxoglutarate. 2,5-Dioxopentanoate + NADP+ + H2O <=> 2-Oxoglutarate + NADPH + H+ (R00264, EC 1.2.1.3). Catalysed by aldehyde dehydrogenase (NAD+): ywdH.
(S)-1-Pyrroline-5-carboxylate <=> L-Proline. L-Proline + NAD+ <=> (S)-1-Pyrroline-5-carboxylate + NADH + H+ (R01248, EC 1.5.1.2). Catalysed by pyrroline-5-carboxylate reductase: proC.
Prephenate <=> Phenylpyruvate. Prephenate <=> Phenylpyruvate + H2O + CO2 (R01373, EC 4.2.1.51). Catalysed by chorismate mutase / prephenate dehydratase: pheA.
Phenylpyruvate <=> L-Phenylalanine. L-Phenylalanine + 2-Oxoglutarate <=> Phenylpyruvate + L-Glutamate (R00694, EC 2.6.1.1, 2.6.1.9). Catalysed by aspartate aminotransferase: aspC; histidinol-phosphate aminotransferase: hisC.
alpha-D-Glucose 6-phosphate <=> D-Glucose 1-phosphate. D-Glucose 1-phosphate <=> alpha-D-Glucose 6-phosphate (R00959, EC 5.4.2.2). Catalysed by phosphoglucomutase: pgm.
Phosphatidate <=> CDP-diacylglycerol. CTP + Phosphatidate <=> Diphosphate + CDP-diacylglycerol (R01799, EC 2.7.7.41). Catalysed by phosphatidate cytidylyltransferase: cdsA (BP951000_0522).
L-Arogenate <=> L-Phenylalanine. L-Arogenate <=> L-Phenylalanine + H2O + CO2 (R00691, EC 4.2.1.51). Catalysed by chorismate mutase / prephenate dehydratase: pheA.
2,4-Diacetamido-2,4,6-trideoxy-D-mannopyranose <=> N,N'-Diacetyllegionaminate. 2,4-Diacetamido-2,4,6-trideoxy-D-mannopyranose + Phosphoenolpyruvate + H2O <=> N,N'-Diacetyllegionaminate + Orthophosphate (R10304, EC 2.5.1.101). Catalysed by N,N'-diacetyllegionaminate synthase: spsE (BP951000_1153).
GDP-4-dehydro-6-deoxy-D-mannose <=> GDP-L-fucose. GDP-L-fucose + NADP+ <=> GDP-4-dehydro-6-deoxy-D-mannose + NADPH + H+ (R05692, EC 1.1.1.271). Catalysed by GDP-L-fucose synthase: wcaG (BP951000_1537).
Hexadecanoic acid <=> Palmitoyl-CoA. ATP + Hexadecanoic acid + CoA <=> AMP + Palmitoyl-CoA + Diphosphate (R01280, EC 6.2.1.3). Catalysed by long-chain-fatty-acid---CoA ligase: BP951000_0640, fadD (BP951000_0887), BP951000_2044.
Ubiquinone + NADH + H+ => Ubiquinol + NAD+. Ubiquinone + NADH + H+ + 4 H+ <=> Ubiquinol + NAD+ + 4 H+ (R11945, EC 7.1.1.2). Catalysed by NADH-quinone oxidoreductase subunit F: nuoF (BP951000_1698); NADH-quinone oxidoreductase subunit G: nuoG (BP951000_1697).
